638617.0 (lanl/friendlyNets): Lysine biosynthesis
Organism: Bifidobacterium bohemicum
12 reactions and 10 genes.
The model file names no subsystems; reactions are grouped by the subsystem or pathway that their identifiers have in BiGG, VMH, KEGG or MetaCyc, so a group may be only a fragment of its pathway.

1. N-Succinyl-L-2,6-diaminoheptanedioate:2-oxoglutarate amino-transferase (rxn03087_c0), EC 2.6.1.17
   N-Succinyl-L-2,6-diaminopimelate + 2-Oxoglutarate ⇌ N-Succinyl-L-2-amino-6-oxopimelate + L-Glutamate  (cytosol)
   Genes: SCB95318.1

2. N-Succinyl-LL-2,6-diaminoheptanedioate amidohydrolase (rxn01973_c0), EC 3.5.1.18
   H2O + N-Succinyl-L-2,6-diaminopimelate ⇌ Succinate + LL-2,6-Diaminopimelate  (cytosol)
   Genes: SCB93252.1 or SCB78650.1

3. LL-2,6-Diaminoheptanedioate 2-epimerase (rxn01974_c0), EC 5.1.1.7
   LL-2,6-Diaminopimelate ⇌ meso-2,6-Diaminopimelate  (cytosol)
   Genes: SCB99466.1

4. meso-2,6-diaminoheptanedioate carboxy-lyase (L-lysine-forming) (rxn00313_c0), EC 4.1.1.20
   H+ + meso-2,6-Diaminopimelate → CO2 + L-Lysine  (cytosol)
   Genes: SCC10354.1

5. UDP-N-acetylmuramoyl-L-alanyl-D-glutamate:(L)-meso-2,6-diaminoheptanedioate gamma-ligase (ADP-forming) (rxn02011_c0), EC 6.3.2.13
   ATP + meso-2,6-Diaminopimelate + UDP-N-acetylmuramoyl-L-alanyl-D-glutamate → ADP + Phosphate + H+ + UDP-N-acetylmuramoyl-L-alanyl-D-gamma-glutamyl-meso-2-6-diaminopimelate  (cytosol)

6. UDP-N-acetylmuramoyl-L-alanyl-D-glutamyl-meso-2,6-diaminoheptanedioate:D-alanyl-D-alanine ligase(ADP-forming) (rxn03164_c0), EC 6.3.2.10, 6.3.2.15
   UDP-N-acetylmuramoyl-L-alanyl-D-gamma-glutamyl-meso-2-6-diaminopimelate + ATP + Ala-Ala → ADP + Phosphate + H+ + UDP-N-acetylmuramoyl-L-alanyl-D-glutamyl-6-carboxy-L-lysyl-D-alanyl- D-alanine  (cytosol)
   Genes: SCC00828.1

7. L-aspartate-4-semialdehyde hydro-lyase [adding pyruvate and cyclizing; (2S,4S)-4-hydroxy-2,3,4,5-tetrahydrodipicolinate-forming] (rxn40037_c0), EC 4.3.3.7
   Pyruvate + L-Aspartate4-semialdehyde ⇌ (2S,4S)-4-Hydroxy-2,3,4,5-tetrahydrodipicolinate + H2O + H+  (cytosol)
   Genes: SCB95525.1 or SCC08937.1

8. 2,3,4,5-tetrahydrodipicolinate:NADP+ 4-oxidoreductase (rxn39452_c0)
   H2O + NADP + tetrahydrodipicolinate ⇌ NADPH + H+ + (2S,4S)-4-Hydroxy-2,3,4,5-tetrahydrodipicolinate  (cytosol)
   Genes: SCB95503.1

9. 2,3,4,5-tetrahydrodipicolinate:NAD+ 4-oxidoreductase (rxn39451_c0), EC 1.17.1.8
   H2O + NAD + tetrahydrodipicolinate ⇌ NADH + H+ + (2S,4S)-4-Hydroxy-2,3,4,5-tetrahydrodipicolinate  (cytosol)
   Genes: SCB95503.1

10. rxn03012 (rxn03012_c0), EC 3.5.99.-
   L-2-Amino-6-oxopimelate → H2O + H+ + tetrahydrodipicolinate  (cytosol)

11. Succinyl-CoA:2,3,4,5-tetrahydropyridine-2,6-dicarboxylate N-succinyltransferase (rxn03031_c0), EC 2.3.1.117
   tetrahydrodipicolinate + H2O + Succinyl-CoA → CoA + N-Succinyl-L-2-amino-6-oxopimelate  (cytosol)
   Genes: SCB84904.1

12. 2,3,4,5-Tetrahydrodipicolinate:NADP+ oxidoreductase (rxn02929_c0), EC 1.3.1.26
   NADP + tetrahydrodipicolinate ⇌ NADPH + H+ + Dihydrodipicolinate  (cytosol)
   Genes: SCB95503.1

Genes: SCB99466.1, SCC10354.1, SCB95318.1, SCC00828.1, SCB84904.1, SCB95503.1, SCB93252.1, SCB78650.1, SCB95525.1, SCC08937.1